Biosynthesis of amino acids - Pseudomonas brassicacearum subsp. brassicacearum NFM421
KEGG pathway pba01230
Organism: Pseudomonas brassicacearum subsp. brassicacearum NFM421 (Prokaryotes > Bacteria > other Gammaproteobacteria > Pseudomonas)
Genes are placed on KEGG's reference pathway by orthology. The organism may not use every step.
Class: Pathway map

This map presents a modular architecture of the biosynthesis pathways of twenty amino acids, which may be viewed as consisting of the core part and its extensions. The core part is the KEGG module for conversion of three-carbon compounds from glyceraldehyde-3P to pyruvate, together with the pathways around serine and glycine. This KEGG module is the most conserved one in the KEGG MODULE database and is found in almost all the completely sequenced genomes. The extensions are the pathways containing the reaction modules RM001, RM033, RM032, and RM002 for biosynthesis of branched-chain amino acids (left) and basic amino acids (bottom), and the pathways for biosynthesis of histidine and aromatic amino acids (top right). It is interesting to note that the so-called essential amino acids that cannot be synthesized in human and other organisms generally appear in these extensions. Furthermore, the bottom extension of basic amino acids appears to be most divergent containing multiple pathways for lysine biosynthesis and multiple gene sets for arginine biosynthesis.

Valine/isoleucine biosynthesis, pyruvate => valine / 2-oxobutanoate => isoleucine (module M00019, complete in this genome):
1. Pyruvate => (S)-2-Acetolactate. (S)-2-Acetolactate + CO2 <=> 2 Pyruvate (R00226, EC 2.2.1.6). Catalysed by acetolactate synthase I/II/III large subunit: PSEBR_a2343, PSEBR_a4502, PSEBR_a4794; acetolactate synthase I/III small subunit: PSEBR_a4793.
2. (S)-2-Acetolactate <=> 3-Hydroxy-3-methyl-2-oxobutanoic acid (R05071, EC 1.1.1.86). Catalysed by ketol-acid reductoisomerase: PSEBR_a4792.
3. 3-Hydroxy-3-methyl-2-oxobutanoic acid => (R)-2,3-Dihydroxy-3-methylbutanoate. (R)-2,3-Dihydroxy-3-methylbutanoate + NADP+ <=> 3-Hydroxy-3-methyl-2-oxobutanoic acid + NADPH + H+ (R04440, EC 1.1.1.86). Catalysed by ketol-acid reductoisomerase: PSEBR_a4792.
- Alternative to steps 2-3: (S)-2-Acetolactate => (R)-2,3-Dihydroxy-3-methylbutanoate. (R)-2,3-Dihydroxy-3-methylbutanoate + NADP+ <=> (S)-2-Acetolactate + NADPH + H+ (R04439, EC 1.1.1.86). Catalysed by ketol-acid reductoisomerase: PSEBR_a4792.
4. (R)-2,3-Dihydroxy-3-methylbutanoate => 3-Methyl-2-oxobutanoic acid. (R)-2,3-Dihydroxy-3-methylbutanoate <=> 3-Methyl-2-oxobutanoic acid + H2O (R04441, EC 4.2.1.9). Catalysed by dihydroxy-acid dehydratase: PSEBR_a5355.
5. 3-Methyl-2-oxobutanoic acid <=> L-Valine. L-Valine + 2-Oxoglutarate <=> 3-Methyl-2-oxobutanoic acid + L-Glutamate (R01214, EC 2.6.1.42). Catalysed by branched-chain amino acid aminotransferase: PSEBR_a3382.
6. New starting compound: 2-Oxobutanoate => (S)-2-Aceto-2-hydroxybutanoate. Pyruvate + 2-Oxobutanoate <=> (S)-2-Aceto-2-hydroxybutanoate + CO2 (R08648, EC 2.2.1.6). Catalysed by acetolactate synthase I/II/III large subunit: PSEBR_a2343, PSEBR_a4502, PSEBR_a4794; acetolactate synthase I/III small subunit: PSEBR_a4793.
7. (S)-2-Aceto-2-hydroxybutanoate <=> (R)-3-Hydroxy-3-methyl-2-oxopentanoate (R05069, EC 1.1.1.86). Catalysed by ketol-acid reductoisomerase: PSEBR_a4792.
8. (R)-3-Hydroxy-3-methyl-2-oxopentanoate => (R)-2,3-Dihydroxy-3-methylpentanoate. (R)-2,3-Dihydroxy-3-methylpentanoate + NADP+ <=> (R)-3-Hydroxy-3-methyl-2-oxopentanoate + NADPH + H+ (R05068, EC 1.1.1.86). Catalysed by ketol-acid reductoisomerase: PSEBR_a4792.
9. (R)-2,3-Dihydroxy-3-methylpentanoate => (S)-3-Methyl-2-oxopentanoic acid. (R)-2,3-Dihydroxy-3-methylpentanoate <=> (S)-3-Methyl-2-oxopentanoic acid + H2O (R05070, EC 4.2.1.9). Catalysed by dihydroxy-acid dehydratase: PSEBR_a5355.
10. (S)-3-Methyl-2-oxopentanoic acid <=> L-Isoleucine. L-Isoleucine + 2-Oxoglutarate <=> (S)-3-Methyl-2-oxopentanoic acid + L-Glutamate (R02199, EC 2.6.1.42). Catalysed by branched-chain amino acid aminotransferase: PSEBR_a3382.

Lysine biosynthesis, succinyl-DAP pathway, aspartate => lysine (module M00016, complete in this genome):
1. L-Aspartate => 4-Phospho-L-aspartate. ATP + L-Aspartate <=> ADP + 4-Phospho-L-aspartate (R00480, EC 2.7.2.4). Catalysed by aspartate kinase: PSEBR_a4309.
2. 4-Phospho-L-aspartate => L-Aspartate 4-semialdehyde. L-Aspartate 4-semialdehyde + Orthophosphate + NADP+ <=> 4-Phospho-L-aspartate + NADPH + H+ (R02291, EC 1.2.1.11). Catalysed by aspartate-semialdehyde dehydrogenase: PSEBR_a3864, PSEBR_a5638.
3. L-Aspartate 4-semialdehyde => (2S,4S)-4-Hydroxy-2,3,4,5-tetrahydrodipicolinate. L-Aspartate 4-semialdehyde + Pyruvate <=> (2S,4S)-4-Hydroxy-2,3,4,5-tetrahydrodipicolinate + H2O (R10147, EC 4.3.3.7). Catalysed by 4-hydroxy-tetrahydrodipicolinate synthase: PSEBR_a1347, PSEBR_a3611, PSEBR_cmegm71.
4. (2S,4S)-4-Hydroxy-2,3,4,5-tetrahydrodipicolinate => 2,3,4,5-Tetrahydrodipicolinate. 2,3,4,5-Tetrahydrodipicolinate + NAD+ + H2O <=> (2S,4S)-4-Hydroxy-2,3,4,5-tetrahydrodipicolinate + NADH + H+ (R04198, EC 1.17.1.8). Catalysed by 4-hydroxy-tetrahydrodipicolinate reductase: PSEBR_a766. Alternatively: 2,3,4,5-Tetrahydrodipicolinate + NADP+ + H2O <=> (2S,4S)-4-Hydroxy-2,3,4,5-tetrahydrodipicolinate + NADPH + H+ (R04199, EC 1.17.1.8). Catalysed by 4-hydroxy-tetrahydrodipicolinate reductase: PSEBR_a766.
5. 2,3,4,5-Tetrahydrodipicolinate => N-Succinyl-2-L-amino-6-oxoheptanedioate. Succinyl-CoA + 2,3,4,5-Tetrahydrodipicolinate + H2O <=> CoA + N-Succinyl-2-L-amino-6-oxoheptanedioate (R04365, EC 2.3.1.117). Catalysed by 2,3,4,5-tetrahydropyridine-2,6-dicarboxylate N-succinyltransferase: putative 2 (PSEBR_a1056).
6. N-Succinyl-2-L-amino-6-oxoheptanedioate => N-Succinyl-LL-2,6-diaminoheptanedioate. N-Succinyl-LL-2,6-diaminoheptanedioate + 2-Oxoglutarate <=> N-Succinyl-2-L-amino-6-oxoheptanedioate + L-Glutamate (R04475, EC 2.6.1.17). Catalysed by acetylornithine/N-succinyldiaminopimelate aminotransferase: PSEBR_a4662; N-succinyldiaminopimelate aminotransferase: PSEBR_a1062, PSEBR_a2865.
7. N-Succinyl-LL-2,6-diaminoheptanedioate => LL-2,6-Diaminoheptanedioate. N-Succinyl-LL-2,6-diaminoheptanedioate + H2O <=> Succinate + LL-2,6-Diaminoheptanedioate (R02734, EC 3.5.1.18). Catalysed by succinyl-diaminopimelate desuccinylase: PSEBR_a1052.
8. LL-2,6-Diaminoheptanedioate <=> meso-2,6-Diaminoheptanedioate (R02735, EC 5.1.1.7). Catalysed by diaminopimelate epimerase: PSEBR_a3898, PSEBR_a3987, PSEBR_a5485.
9. meso-2,6-Diaminoheptanedioate => L-Lysine. meso-2,6-Diaminoheptanedioate <=> L-Lysine + CO2 (R00451, EC 4.1.1.20). Catalysed by diaminopimelate decarboxylase: PSEBR_a5484.

Methionine biosynthesis, aspartate => homoserine => methionine (module M00017, complete in this genome):
1. L-Aspartate => 4-Phospho-L-aspartate. Reaction R00480 (PSEBR_a4309), as in step 1 of module M00016.
2. 4-Phospho-L-aspartate => L-Aspartate 4-semialdehyde. Reaction R02291 (PSEBR_a3864, PSEBR_a5638), as in step 2 of module M00016.
3. L-Aspartate 4-semialdehyde => L-Homoserine. L-Homoserine + NAD+ <=> L-Aspartate 4-semialdehyde + NADH + H+ (R01773, EC 1.1.1.3). Catalysed by homoserine dehydrogenase: PSEBR_a3034, PSEBR_a4997, PSEBR_a996. Alternatively: L-Homoserine + NADP+ <=> L-Aspartate 4-semialdehyde + NADPH + H+ (R01775, EC 1.1.1.3). Catalysed by homoserine dehydrogenase: PSEBR_a3034, PSEBR_a4997, PSEBR_a996.
4. L-Homoserine => O-Succinyl-L-homoserine. Succinyl-CoA + L-Homoserine <=> CoA + O-Succinyl-L-homoserine (R01777, EC 2.3.1.46). Catalysed by homoserine O-acetyltransferase/O-succinyltransferase: PSEBR_a5325.
5. O-Succinyl-L-homoserine => L-Cystathionine. O-Succinyl-L-homoserine + L-Cysteine <=> L-Cystathionine + Succinate (R03260, EC 2.5.1.48). Catalysed by cystathionine gamma-synthase: PSEBR_a5002.
6. From the product of step 3: L-Homoserine => O-Phospho-L-homoserine. ATP + L-Homoserine <=> ADP + O-Phospho-L-homoserine (R01771, EC 2.7.1.39). Catalysed by phosphoserine / homoserine phosphotransferase: PSEBR_a3964; homoserine kinase type II: PSEBR_a38.
7. O-Phospho-L-homoserine => L-Cystathionine. Reaction R13363. No gene is listed for this step.
8. L-Cystathionine => L-Homocysteine. L-Cystathionine + H2O <=> L-Homocysteine + Ammonia + Pyruvate (R01286, EC 4.4.1.13). Catalysed by cysteine-S-conjugate beta-lyase: PSEBR_a2843.
9. L-Homocysteine => L-Methionine. 5-Methyltetrahydrofolate + L-Homocysteine <=> Tetrahydrofolate + L-Methionine (R00946, EC 2.1.1.13). Catalysed by 5-methyltetrahydrofolate--homocysteine methyltransferase: PSEBR_a1946. Alternatively: 5-Methyltetrahydropteroyltri-L-glutamate + L-Homocysteine <=> Tetrahydropteroyltri-L-glutamate + L-Methionine (R04405, EC 2.1.1.14). Catalysed by 5-methyltetrahydropteroyltriglutamate--homocysteine methyltransferase: PSEBR_a4505.

Shikimate pathway, phosphoenolpyruvate + erythrose-4P => chorismate (module M00022, complete in this genome):
1. Phosphoenolpyruvate + D-Erythrose 4-phosphate => 2-Dehydro-3-deoxy-D-arabino-heptonate 7-phosphate. Phosphoenolpyruvate + D-Erythrose 4-phosphate + H2O <=> 2-Dehydro-3-deoxy-D-arabino-heptonate 7-phosphate + Orthophosphate (R01826, EC 2.5.1.54). Catalysed by 3-deoxy-7-phosphoheptulonate synthase: PSEBR_a1607, PSEBR_a1623, PSEBR_a1981.
2. 2-Dehydro-3-deoxy-D-arabino-heptonate 7-phosphate => 3-Dehydroquinate. 2-Dehydro-3-deoxy-D-arabino-heptonate 7-phosphate <=> 3-Dehydroquinate + Orthophosphate (R03083, EC 4.2.3.4). Catalysed by 3-dehydroquinate synthase: PSEBR_a2476, PSEBR_a428.
3. 3-Dehydroquinate => 3-Dehydroshikimate. 3-Dehydroquinate <=> 3-Dehydroshikimate + H2O (R03084, EC 4.2.1.10). Catalysed by 3-dehydroquinate dehydratase II: PSEBR_a4907, PSEBR_a635.
4. 3-Dehydroshikimate => Shikimate. Shikimate + NADP+ <=> 3-Dehydroshikimate + NADPH + H+ (R02413, EC 1.1.1.25). Catalysed by shikimate dehydrogenase: PSEBR_a68.
5. Shikimate => Shikimate 3-phosphate. ATP + Shikimate <=> ADP + Shikimate 3-phosphate (R02412, EC 2.7.1.71). Catalysed by shikimate kinase: PSEBR_a427.
6. Shikimate 3-phosphate => 5-O-(1-Carboxyvinyl)-3-phosphoshikimate. Phosphoenolpyruvate + Shikimate 3-phosphate <=> Orthophosphate + 5-O-(1-Carboxyvinyl)-3-phosphoshikimate (R03460, EC 2.5.1.19). Catalysed by cyclohexadieny/prephenate dehydrogenase / 3-phosphoshikimate 1-carboxyvinyltransferase: PSEBR_a1552.
7. 5-O-(1-Carboxyvinyl)-3-phosphoshikimate => Chorismate. 5-O-(1-Carboxyvinyl)-3-phosphoshikimate <=> Chorismate + Orthophosphate (R01714, EC 4.2.3.5). Catalysed by chorismate synthase: PSEBR_a4171.

Histidine biosynthesis, PRPP => histidine (module M00026, complete in this genome):
1. 5-Phospho-alpha-D-ribose 1-diphosphate => 1-(5-Phospho-D-ribosyl)-ATP. 1-(5-Phospho-D-ribosyl)-ATP + Diphosphate <=> ATP + 5-Phospho-alpha-D-ribose 1-diphosphate (R01071, EC 2.4.2.17). Catalysed by ATP phosphoribosyltransferase: PSEBR_a859; ATP phosphoribosyltransferase regulatory subunit: PSEBR_a545.
2. 1-(5-Phospho-D-ribosyl)-ATP => Phosphoribosyl-AMP. 1-(5-Phospho-D-ribosyl)-ATP + H2O <=> Phosphoribosyl-AMP + Diphosphate (R04035, EC 3.6.1.31). Catalysed by phosphoribosyl-ATP pyrophosphohydrolase: PSEBR_a399.
3. Phosphoribosyl-AMP => 5-(5-Phospho-D-ribosylaminoformimino)-1-(5-phosphoribosyl)-imidazole-4-carboxamide. Phosphoribosyl-AMP + H2O <=> 5-(5-Phospho-D-ribosylaminoformimino)-1-(5-phosphoribosyl)-imidazole-4-carboxamide (R04037, EC 3.5.4.19). Catalysed by phosphoribosyl-AMP cyclohydrolase: PSEBR_a400.
4. 5-(5-Phospho-D-ribosylaminoformimino)-1-(5-phosphoribosyl)-imidazole-4-carboxamide <=> N-(5'-Phospho-D-1'-ribulosylformimino)-5-amino-1-(5''-phospho-D-ribosyl)-4-imidazolecarboxamide (R04640, EC 5.3.1.16). Catalysed by phosphoribosylformimino-5-aminoimidazole carboxamide ribotide isomerase: PSEBR_a345.
5. N-(5'-Phospho-D-1'-ribulosylformimino)-5-amino-1-(5''-phospho-D-ribosyl)-4-imidazolecarboxamide => D-erythro-1-(Imidazol-4-yl)glycerol 3-phosphate. N-(5'-Phospho-D-1'-ribulosylformimino)-5-amino-1-(5''-phospho-D-ribosyl)-4-imidazolecarboxamide + L-Glutamine <=> D-erythro-1-(Imidazol-4-yl)glycerol 3-phosphate + 1-(5'-Phosphoribosyl)-5-amino-4-imidazolecarboxamide + L-Glutamate (R04558, EC 4.3.2.10). Catalysed by imidazole glycerol-phosphate synthase subunit HisF: PSEBR_a1564, PSEBR_a346; imidazole glycerol-phosphate synthase subunit HisH: PSEBR_a1563, PSEBR_c2g12.
6. D-erythro-1-(Imidazol-4-yl)glycerol 3-phosphate => 3-(Imidazol-4-yl)-2-oxopropyl phosphate. D-erythro-1-(Imidazol-4-yl)glycerol 3-phosphate <=> 3-(Imidazol-4-yl)-2-oxopropyl phosphate + H2O (R03457, EC 4.2.1.19). Catalysed by imidazoleglycerol-phosphate dehydratase: PSEBR_c2g11.
7. 3-(Imidazol-4-yl)-2-oxopropyl phosphate => L-Histidinol phosphate. L-Histidinol phosphate + 2-Oxoglutarate <=> 3-(Imidazol-4-yl)-2-oxopropyl phosphate + L-Glutamate (R03243, EC 2.6.1.9). Catalysed by histidinol-phosphate aminotransferase: PSEBR_a1551, PSEBR_a861.
8. L-Histidinol phosphate => L-Histidinol. Reaction R03013. No gene is listed for this step.
9. L-Histidinol => L-Histidinal. L-Histidinol + NAD+ <=> L-Histidinal + NADH + H+ (R03012, EC 1.1.1.23). Catalysed by histidinol dehydrogenase: PSEBR_a860.
10. L-Histidinal => L-Histidine. L-Histidinal + H2O + NAD+ <=> L-Histidine + NADH + H+ (R01163, EC 1.1.1.23). Catalysed by histidinol dehydrogenase: PSEBR_a860.

Tryptophan biosynthesis, chorismate => tryptophan (module M00023, complete in this genome):
1. Chorismate => Anthranilate. Chorismate + Ammonia <=> Anthranilate + Pyruvate + H2O (R00985, EC 4.1.3.27). Catalysed by anthranilate synthase component I: PSEBR_a2272, PSEBR_a5121; anthranilate synthase component II: PSEBR_a2271, PSEBR_a5119. Alternatively: Chorismate + L-Glutamine <=> Anthranilate + Pyruvate + L-Glutamate (R00986, EC 4.1.3.27). Catalysed by anthranilate synthase component I: PSEBR_a2272, PSEBR_a5121; anthranilate synthase component II: PSEBR_a2271, PSEBR_a5119.
2. Anthranilate => N-(5-Phospho-D-ribosyl)anthranilate. N-(5-Phospho-D-ribosyl)anthranilate + Diphosphate <=> Anthranilate + 5-Phospho-alpha-D-ribose 1-diphosphate (R01073, EC 2.4.2.18). Catalysed by anthranilate phosphoribosyltransferase: PSEBR_a5118.
3. N-(5-Phospho-D-ribosyl)anthranilate <=> 1-(2-Carboxyphenylamino)-1-deoxy-D-ribulose 5-phosphate (R03509, EC 5.3.1.24). Catalysed by phosphoribosylanthranilate isomerase: PSEBR_a3860.
4. 1-(2-Carboxyphenylamino)-1-deoxy-D-ribulose 5-phosphate => Indoleglycerol phosphate. 1-(2-Carboxyphenylamino)-1-deoxy-D-ribulose 5-phosphate <=> Indoleglycerol phosphate + CO2 + H2O (R03508, EC 4.1.1.48). Catalysed by indole-3-glycerol phosphate synthase: PSEBR_a5117.
5. Indoleglycerol phosphate => L-Tryptophan. L-Serine + Indoleglycerol phosphate <=> L-Tryptophan + D-Glyceraldehyde 3-phosphate + H2O (R02722, EC 4.2.1.20). Catalysed by tryptophan synthase alpha chain: PSEBR_a146; tryptophan synthase beta chain: PSEBR_a145.

Ornithine biosynthesis, glutamate => ornithine (module M00028, complete in this genome):
1. L-Glutamate => N-Acetyl-L-glutamate. Acetyl-CoA + L-Glutamate <=> CoA + N-Acetyl-L-glutamate (R00259, EC 2.3.1.1). Catalysed by glutamate N-acetyltransferase / amino-acid N-acetyltransferase: PSEBR_a4458; amino-acid N-acetyltransferase: PSEBR_a5417.
2. N-Acetyl-L-glutamate => N-Acetyl-L-glutamate 5-phosphate. ATP + N-Acetyl-L-glutamate <=> ADP + N-Acetyl-L-glutamate 5-phosphate (R02649, EC 2.7.2.8). Catalysed by acetylglutamate kinase: PSEBR_a5524.
3. N-Acetyl-L-glutamate 5-phosphate => N-Acetyl-L-glutamate 5-semialdehyde. N-Acetyl-L-glutamate 5-semialdehyde + Orthophosphate + NADP+ <=> N-Acetyl-L-glutamate 5-phosphate + NADPH + H+ (R03443, EC 1.2.1.38). Catalysed by N-acetyl-gamma-glutamyl-phosphate reductase: PSEBR_a2561, PSEBR_a5107.
4. N-Acetyl-L-glutamate 5-semialdehyde => N-Acetylornithine. N-Acetylornithine + 2-Oxoglutarate <=> N-Acetyl-L-glutamate 5-semialdehyde + L-Glutamate (R02283, EC 2.6.1.11). Catalysed by acetylornithine/N-succinyldiaminopimelate aminotransferase: PSEBR_a4662.
5. N-Acetylornithine => L-Ornithine. N-Acetylornithine + H2O <=> Acetate + L-Ornithine (R00669, EC 3.5.1.16). Catalysed by acetylornithine deacetylase: PSEBR_a2712, PSEBR_a2870, PSEBR_a3497, PSEBR_a5418. Alternatively: N-Acetylornithine + L-Glutamate <=> L-Ornithine + N-Acetyl-L-glutamate (R02282, EC 2.3.1.35). Catalysed by glutamate N-acetyltransferase / amino-acid N-acetyltransferase: PSEBR_a4458.

Glycolysis, core module involving three-carbon compounds (module M00002, complete in this genome):
1. Glycerone phosphate <=> D-Glyceraldehyde 3-phosphate. D-Glyceraldehyde 3-phosphate <=> Glycerone phosphate (R01015, EC 5.3.1.1). Catalysed by triosephosphate isomerase (TIM): Triose-phosphate isomerase (PSEBR_a776).
2. D-Glyceraldehyde 3-phosphate <=> 3-Phospho-D-glyceroyl phosphate. D-Glyceraldehyde 3-phosphate + Orthophosphate + NAD+ <=> 3-Phospho-D-glyceroyl phosphate + NADH + H+ (R01061, EC 1.2.1.12). Catalysed by glyceraldehyde 3-phosphate dehydrogenase (phosphorylating): PSEBR_a1207, PSEBR_a1760.
3. 3-Phospho-D-glyceroyl phosphate <=> 3-Phospho-D-glycerate. ATP + 3-Phospho-D-glycerate <=> ADP + 3-Phospho-D-glyceroyl phosphate (R01512, EC 2.7.2.3). Catalysed by phosphoglycerate kinase: PSEBR_a5268.
4. 3-Phospho-D-glycerate <=> 2-Phospho-D-glycerate. 2-Phospho-D-glycerate <=> 3-Phospho-D-glycerate (R01518, EC 5.4.2.12). Catalysed by 2,3-bisphosphoglycerate-independent phosphoglycerate mutase: PSEBR_a351.
5. 2-Phospho-D-glycerate <=> Phosphoenolpyruvate. 2-Phospho-D-glycerate <=> Phosphoenolpyruvate + H2O (R00658, EC 4.2.1.11). Catalysed by enolase 1/2/3: PSEBR_a1085.
6. Phosphoenolpyruvate => Pyruvate. ATP + Pyruvate <=> ADP + Phosphoenolpyruvate (R00200, EC 2.7.1.40). Catalysed by pyruvate kinase: PSEBR_a4160, PSEBR_a4482.

Pentose phosphate pathway, non-oxidative phase, fructose-6P => ribose-5P (module M00007, complete in this genome):
1. D-Fructose 6-phosphate + D-Glyceraldehyde 3-phosphate <=> D-Erythrose 4-phosphate + D-Xylulose 5-phosphate (R01067, EC 2.2.1.1). Catalysed by transketolase: PSEBR_a3042, PSEBR_a3043, PSEBR_a5270.
2. D-Erythrose 4-phosphate + D-Fructose 6-phosphate <=> Sedoheptulose 7-phosphate + D-Glyceraldehyde 3-phosphate. Sedoheptulose 7-phosphate + D-Glyceraldehyde 3-phosphate <=> D-Erythrose 4-phosphate + D-Fructose 6-phosphate (R08575, EC 2.2.1.2). Catalysed by transaldolase: PSEBR_a1778.
3. Sedoheptulose 7-phosphate + D-Glyceraldehyde 3-phosphate <=> D-Ribose 5-phosphate + D-Xylulose 5-phosphate (R01641, EC 2.2.1.1). Catalysed by transketolase: PSEBR_a3042, PSEBR_a3043, PSEBR_a5270.
4. D-Xylulose 5-phosphate <=> D-Ribulose 5-phosphate. D-Ribulose 5-phosphate <=> D-Xylulose 5-phosphate (R01529, EC 5.1.3.1). Catalysed by ribulose-phosphate 3-epimerase: PSEBR_a5123.
5. D-Ribulose 5-phosphate <=> D-Ribose 5-phosphate. D-Ribose 5-phosphate <=> D-Ribulose 5-phosphate (R01056, EC 5.3.1.6). Catalysed by ribose 5-phosphate isomerase A: PSEBR_a250.

Serine biosynthesis, glycerate-3P => serine (module M00020, complete in this genome):
1. 3-Phospho-D-glycerate <=> 3-Phosphonooxypyruvate. 3-Phospho-D-glycerate + NAD+ <=> 3-Phosphonooxypyruvate + NADH + H+ (R01513, EC 1.1.1.95). Catalysed by D-3-phosphoglycerate dehydrogenase / 2-oxoglutarate reductase: PSEBR_a255.
2. 3-Phosphonooxypyruvate <=> O-Phospho-L-serine. O-Phospho-L-serine + 2-Oxoglutarate <=> 3-Phosphonooxypyruvate + L-Glutamate (R04173, EC 2.6.1.52). Catalysed by phosphoserine aminotransferase: PSEBR_a1549.
3. O-Phospho-L-serine => L-Serine. O-Phospho-L-serine + H2O <=> L-Serine + Orthophosphate (R00582, EC 3.1.3.3). Catalysed by phosphoserine phosphatase: PSEBR_a525; phosphoserine / homoserine phosphotransferase: PSEBR_a3964.

Phenylalanine biosynthesis, chorismate => phenylpyruvate => phenylalanine (module M00024, complete in this genome):
1. Chorismate <=> Prephenate (R01715, EC 5.4.99.5). Catalysed by chorismate mutase: PSEBR_a361; chorismate mutase / prephenate dehydratase: PSEBR_a1550.
2. Prephenate => Phenylpyruvate. Prephenate <=> Phenylpyruvate + H2O + CO2 (R01373, EC 4.2.1.51, 4.2.1.91). Catalysed by cyclohexadienyl dehydratase: PSEBR_a2756; chorismate mutase / prephenate dehydratase: PSEBR_a1550.
3. Phenylpyruvate => L-Phenylalanine. L-Phenylalanine + 2-Oxoglutarate <=> Phenylpyruvate + L-Glutamate (R00694, EC 2.6.1.1, 2.6.1.57, 2.6.1.9). Catalysed by aspartate aminotransferase: PSEBR_a1448; histidinol-phosphate aminotransferase: PSEBR_a1551, PSEBR_a861; aromatic-amino-acid transaminase: PSEBR_a3878.

Tyrosine biosynthesis, chorismate => arogenate => tyrosine (module M00040, complete in this genome):
1. Chorismate => Prephenate. Reaction R01715 (PSEBR_a361, PSEBR_a1550), as in step 1 of module M00024.
2. Prephenate => L-Arogenate. Oxaloacetate + L-Arogenate <=> L-Aspartate + Prephenate (R01731, EC 2.6.1.57). Catalysed by aromatic-amino-acid transaminase: PSEBR_a3878.
3. L-Arogenate => L-Tyrosine. L-Arogenate + NAD+ <=> L-Tyrosine + CO2 + NADH + H+ (R00732, EC 1.3.1.43). Catalysed by cyclohexadieny/prephenate dehydrogenase / 3-phosphoshikimate 1-carboxyvinyltransferase: PSEBR_a1552.

Citrate cycle, first carbon oxidation, oxaloacetate => 2-oxoglutarate (module M00010, complete in this genome):
1. Oxaloacetate + Acetyl-CoA => Citrate. Citrate + CoA <=> Acetyl-CoA + H2O + Oxaloacetate (R00351, EC 2.3.3.1, 2.3.3.5). Catalysed by citrate synthase: PSEBR_a4145; 2-methylcitrate synthase: PSEBR_a3957.
2. Citrate => Isocitrate. Citrate <=> cis-Aconitate + H2O (R01325, EC 4.2.1.3). Catalysed by aconitate hydratase: PSEBR_a1735; aconitate hydratase 2 / 2-methylisocitrate dehydratase: PSEBR_a3308. Then: Isocitrate <=> cis-Aconitate + H2O (R01900, EC 4.2.1.3). Catalysed by aconitate hydratase: PSEBR_a1735; aconitate hydratase 2 / 2-methylisocitrate dehydratase: PSEBR_a3308. Alternatively: Citrate <=> Isocitrate (R01324, EC 4.2.1.3). Catalysed by aconitate hydratase: PSEBR_a1735; aconitate hydratase 2 / 2-methylisocitrate dehydratase: PSEBR_a3308.
3. Isocitrate => 2-Oxoglutarate. Isocitrate + NADP+ <=> Oxalosuccinate + NADPH + H+ (R01899, EC 1.1.1.42). Catalysed by isocitrate dehydrogenase: PSEBR_a3571, PSEBR_a3572. Then: Oxalosuccinate <=> 2-Oxoglutarate + CO2 (R00268, EC 1.1.1.42). Catalysed by isocitrate dehydrogenase: PSEBR_a3571, PSEBR_a3572. Alternatively: Isocitrate + NADP+ <=> 2-Oxoglutarate + CO2 + NADPH + H+ (R00267, EC 1.1.1.42). Catalysed by isocitrate dehydrogenase: PSEBR_a3571, PSEBR_a3572.

Proline biosynthesis, glutamate => proline (module M00015, complete in this genome):
1. L-Glutamate => L-Glutamyl 5-phosphate. ATP + L-Glutamate <=> ADP + L-Glutamyl 5-phosphate (R00239, EC 2.7.2.11). Catalysed by glutamate 5-kinase: PSEBR_a4862.
2. L-Glutamyl 5-phosphate => L-Glutamate 5-semialdehyde. L-Glutamate 5-semialdehyde + Orthophosphate + NADP+ <=> L-Glutamyl 5-phosphate + NADPH + H+ (R03313, EC 1.2.1.41). Catalysed by glutamate-5-semialdehyde dehydrogenase: PSEBR_a4968.
3. L-Glutamate 5-semialdehyde => (S)-1-Pyrroline-5-carboxylate. L-Glutamate 5-semialdehyde <=> (S)-1-Pyrroline-5-carboxylate + H2O (R03314). Non-enzymatic.
4. (S)-1-Pyrroline-5-carboxylate => L-Proline. L-Proline + NADP+ <=> (S)-1-Pyrroline-5-carboxylate + NADPH + H+ (R01251, EC 1.5.1.2). Catalysed by pyrroline-5-carboxylate reductase: PSEBR_a5322, PSEBR_c2g72.

Arginine biosynthesis, ornithine => arginine (module M00844, complete in this genome):
1. Carbamoyl phosphate + L-Ornithine => L-Citrulline. Carbamoyl phosphate + L-Ornithine <=> Orthophosphate + L-Citrulline (R01398, EC 2.1.3.3). Catalysed by ornithine carbamoyltransferase: PSEBR_a1197, PSEBR_a4400.
2. L-Citrulline + L-Aspartate => N-(L-Arginino)succinate. ATP + L-Citrulline + L-Aspartate <=> AMP + Diphosphate + N-(L-Arginino)succinate (R01954, EC 6.3.4.5). Catalysed by argininosuccinate synthase: PSEBR_a4390.
3. N-(L-Arginino)succinate => L-Arginine + Fumarate. N-(L-Arginino)succinate <=> Fumarate + L-Arginine (R01086, EC 4.3.2.1). Catalysed by argininosuccinate lyase: PSEBR_a5478.

Cysteine biosynthesis, serine => cysteine (module M00021, complete in this genome):
1. L-Serine => O-Acetyl-L-serine. L-Serine + Acetyl-CoA <=> O-Acetyl-L-serine + CoA (R00586, EC 2.3.1.30). Catalysed by serine O-acetyltransferase: PSEBR_a2157, PSEBR_a923.
2. O-Acetyl-L-serine + Hydrogen sulfide => L-Cysteine. O-Acetyl-L-serine + Hydrogen sulfide <=> L-Cysteine + Acetate (R00897, EC 2.5.1.47). Catalysed by cysteine synthase: Conserved hypothetical protein (PSEBR_a1175), PSEBR_a1390.

Tyrosine biosynthesis, chorismate => HPP => tyrosine (module M00025, partly present):
1. Chorismate => Prephenate. Reaction R01715 (PSEBR_a361, PSEBR_a1550), as in step 1 of module M00024.
2. Prephenate => 3-(4-Hydroxyphenyl)pyruvate. Prephenate + NAD+ <=> 3-(4-Hydroxyphenyl)pyruvate + CO2 + NADH + H+ (R01728, EC 1.3.1.12). Catalysed by cyclohexadieny/prephenate dehydrogenase / 3-phosphoshikimate 1-carboxyvinyltransferase: PSEBR_a1552.
3. 3-(4-Hydroxyphenyl)pyruvate => L-Tyrosine. L-Tyrosine + 2-Oxoglutarate <=> 3-(4-Hydroxyphenyl)pyruvate + L-Glutamate (R00734, EC 2.6.1.1, 2.6.1.57, 2.6.1.9). Catalysed by aspartate aminotransferase: PSEBR_a1448; histidinol-phosphate aminotransferase: PSEBR_a1551, PSEBR_a861; aromatic-amino-acid transaminase: PSEBR_a3878.

Isoleucine biosynthesis, pyruvate => 2-oxobutanoate (module M00535, partly present):
1. Pyruvate => (R)-2-Methylmalate. Reaction R07399. No gene is listed for this step.
2. (R)-2-Methylmalate => 2-Methylmaleate. (R)-2-Methylmalate <=> 2-Methylmaleate + H2O (R03896, EC 4.2.1.35). Catalysed by 3-isopropylmalate/(R)-2-methylmalate dehydratase large subunit: PSEBR_a3868; 3-isopropylmalate/(R)-2-methylmalate dehydratase small subunit: PSEBR_a3867.
3. 2-Methylmaleate => D-erythro-3-Methylmalate. 2-Methylmaleate + H2O <=> D-erythro-3-Methylmalate (R03898, EC 4.2.1.35). Catalysed by 3-isopropylmalate/(R)-2-methylmalate dehydratase large subunit: PSEBR_a3868; 3-isopropylmalate/(R)-2-methylmalate dehydratase small subunit: PSEBR_a3867.
4. D-erythro-3-Methylmalate => 2-Oxobutanoate. 2-Oxobutanoate + CO2 + NADH + H+ <=> D-erythro-3-Methylmalate + NAD+ (R00994, EC 1.1.1.85). Catalysed by 3-isopropylmalate dehydrogenase: PSEBR_a3865.

Further reactions:
- N-Acetyl-L-citrulline => L-Citrulline. N-Acetyl-L-citrulline + H2O <=> Acetate + L-Citrulline (R09107, EC 3.5.1.16). Catalysed by acetylornithine deacetylase: PSEBR_a2712, PSEBR_a2870, PSEBR_a3497, PSEBR_a5418.
- L-Threonine => 2-Oxobutanoate. L-Threonine <=> 2-Oxobutanoate + Ammonia (R00996, EC 4.3.1.19). Catalysed by threonine dehydratase: PSEBR_a2478, PSEBR_a249, PSEBR_a3094, PSEBR_a4655.
- L-Methionine => S-Adenosyl-L-methionine. Orthophosphate + Diphosphate + S-Adenosyl-L-methionine <=> ATP + L-Methionine + H2O (R00177, EC 2.5.1.6). Catalysed by S-adenosylmethionine synthetase: PSEBR_a5272.
- O-Phospho-L-homoserine => L-Threonine. O-Phospho-L-homoserine + H2O <=> L-Threonine + Orthophosphate (R01466, EC 4.2.3.1). Catalysed by threonine synthase: PSEBR_a3035, PSEBR_a4690, PSEBR_a4999, PSEBR_a997.
- D-Fructose 1,6-bisphosphate <=> D-Glyceraldehyde 3-phosphate. D-Fructose 1,6-bisphosphate <=> Glycerone phosphate + D-Glyceraldehyde 3-phosphate (R01068, EC 4.1.2.13). Catalysed by fructose-bisphosphate aldolase, class II: PSEBR_a5265.
- L-Arogenate => L-Phenylalanine. L-Arogenate <=> L-Phenylalanine + H2O + CO2 (R00691, EC 4.2.1.51, 4.2.1.91). Catalysed by cyclohexadienyl dehydratase: PSEBR_a2756; chorismate mutase / prephenate dehydratase: PSEBR_a1550.
- D-Ribose 5-phosphate => 5-Phospho-alpha-D-ribose 1-diphosphate. ATP + D-Ribose 5-phosphate <=> AMP + 5-Phospho-alpha-D-ribose 1-diphosphate (R01049, EC 2.7.6.1). Catalysed by ribose-phosphate pyrophosphokinase: PSEBR_a3050, PSEBR_a4763.
- L-Aspartate 4-semialdehyde => L-2,4-Diaminobutanoate. L-Glutamate + L-Aspartate 4-semialdehyde <=> 2-Oxoglutarate + L-2,4-Diaminobutanoate (R06977, EC 2.6.1.76). Catalysed by diaminobutyrate-2-oxoglutarate transaminase: PSEBR_a1674, PSEBR_a2397.
- Pyruvate => Oxaloacetate. ATP + Pyruvate + HCO3- <=> ADP + Orthophosphate + Oxaloacetate (R00344, EC 6.4.1.1). Catalysed by pyruvate carboxylase subunit A: PSEBR_a5593; pyruvate carboxylase subunit B: PSEBR_a5592.
- 3-Methyl-2-oxobutanoic acid => alpha-Isopropylmalate. alpha-Isopropylmalate + CoA <=> Acetyl-CoA + 3-Methyl-2-oxobutanoic acid + H2O (R01213, EC 2.3.3.13). Catalysed by 2-isopropylmalate synthase: PSEBR_a729, PSEBR_a944.
- alpha-Isopropylmalate => (2R,3S)-3-Isopropylmalate. (2R,3S)-3-Isopropylmalate <=> alpha-Isopropylmalate (R10170, EC 4.2.1.33). Catalysed by 3-isopropylmalate/(R)-2-methylmalate dehydratase large subunit: PSEBR_a3868; 3-isopropylmalate/(R)-2-methylmalate dehydratase small subunit: PSEBR_a3867.
- (2R,3S)-3-Isopropylmalate => 4-Methyl-2-oxopentanoate. (2R,3S)-3-Isopropylmalate + NAD+ <=> 4-Methyl-2-oxopentanoate + CO2 + NADH + H+ (R10052, EC 1.1.1.85). Catalysed by 3-isopropylmalate dehydrogenase: PSEBR_a3865.
- L-Aspartate <=> Oxaloacetate. L-Aspartate + 2-Oxoglutarate <=> Oxaloacetate + L-Glutamate (R00355, EC 2.6.1.1). Catalysed by aspartate aminotransferase: PSEBR_a1448.
- L-Aspartate => L-Asparagine. ATP + L-Aspartate + L-Glutamine + H2O <=> AMP + Diphosphate + L-Asparagine + L-Glutamate (R00578, EC 6.3.5.4). Catalysed by asparagine synthase (glutamine-hydrolysing): PSEBR_a1527.
- L-Glutamate => L-Glutamine. ATP + L-Glutamate + Ammonia <=> ADP + Orthophosphate + L-Glutamine (R00253, EC 6.3.1.2). Catalysed by glutamine synthetase: PSEBR_a1363, PSEBR_a1859, PSEBR_a2212, PSEBR_a362, PSEBR_a4295, PSEBR_a5405, PSEBR_a5406.
- L-Glutamine => L-Glutamate. 2 L-Glutamate + NADP+ <=> L-Glutamine + 2-Oxoglutarate + NADPH + H+ (R00114, EC 1.4.1.13). Catalysed by glutamate synthase (NADPH) large chain: PSEBR_a430; glutamate synthase (NADPH) small chain: PSEBR_a432.
- L-Threonine <=> Glycine. L-Threonine <=> Glycine + Acetaldehyde (R00751, EC 4.1.2.48). Catalysed by threonine aldolase: PSEBR_a4311, PSEBR_a5217.
- Glycine <=> L-Serine. 5,10-Methylenetetrahydrofolate + Glycine + H2O <=> Tetrahydrofolate + L-Serine (R00945, EC 2.1.2.1). Catalysed by glycine hydroxymethyltransferase: PSEBR_a3880, PSEBR_a4691, PSEBR_a4879, PSEBR_a5215.
- L-Serine => Pyruvate. L-Serine <=> Pyruvate + Ammonia (R00220, EC 4.3.1.17, 4.3.1.19). Catalysed by L-serine dehydratase: PSEBR_a4421, PSEBR_a5242; threonine dehydratase: PSEBR_a2478, PSEBR_a249, PSEBR_a3094, PSEBR_a4655.
- L-Ornithine => L-Proline. L-Ornithine <=> L-Proline + Ammonia (R00671, EC 4.3.1.12). Catalysed by ornithine cyclodeaminase: PSEBR_a2902.
- 2-Oxoglutarate <=> L-Glutamate. L-Alanine + 2-Oxoglutarate <=> Pyruvate + L-Glutamate (R00258, EC 2.6.1.2). Catalysed by alanine-synthesizing transaminase: PSEBR_a1629.
- (S)-1-Pyrroline-5-carboxylate => L-Proline. L-Proline + NAD+ <=> (S)-1-Pyrroline-5-carboxylate + NADH + H+ (R01248, EC 1.5.1.2). Catalysed by pyrroline-5-carboxylate reductase: PSEBR_a5322, PSEBR_c2g72.
- O-Phospho-L-serine => L-Cysteine. O-Phospho-L-serine + Hydrogen sulfide <=> L-Cysteine + Orthophosphate (R07274, EC 2.5.1.47). Catalysed by cysteine synthase: Conserved hypothetical protein, PSEBR_a1390.
- L-Phenylalanine => L-Tyrosine. Tetrahydrobiopterin + L-Phenylalanine + Oxygen <=> Dihydrobiopterin + L-Tyrosine + H2O (R01795, EC 1.14.16.1). Catalysed by phenylalanine-4-hydroxylase: PSEBR_a1450.
- O-Acetyl-L-serine => S-Sulfo-L-cysteine. O-Acetyl-L-serine + Thiosulfate <=> S-Sulfo-L-cysteine + Acetate (R03132, EC 2.5.1.144). Catalysed by S-sulfo-L-cysteine synthase (O-acetyl-L-serine-dependent): PSEBR_a4260.
- L-Histidinol => L-Histidine. L-Histidinol + 2 NAD+ + H2O <=> L-Histidine + 2 NADH + 2 H+ (R01158, EC 1.1.1.23). Catalysed by histidinol dehydrogenase: PSEBR_a860.
- L-Leucine <=> 4-Methyl-2-oxopentanoate. L-Leucine + 2-Oxoglutarate <=> 4-Methyl-2-oxopentanoate + L-Glutamate (R01090, EC 2.6.1.42). Catalysed by branched-chain amino acid aminotransferase: PSEBR_a3382.

Modules complete in this genome:
- Valine/isoleucine biosynthesis, pyruvate => valine / 2-oxobutanoate => isoleucine (M00019)
- Serine biosynthesis, glycerate-3P => serine (M00020)
- Cysteine biosynthesis, serine => cysteine (M00021)
- Shikimate pathway, phosphoenolpyruvate + erythrose-4P => chorismate (M00022)
- Tryptophan biosynthesis, chorismate => tryptophan (M00023)
- Phenylalanine biosynthesis, chorismate => phenylpyruvate => phenylalanine (M00024)
- Histidine biosynthesis, PRPP => histidine (M00026)
- Ornithine biosynthesis, glutamate => ornithine (M00028)
- Tyrosine biosynthesis, chorismate => arogenate => tyrosine (M00040)
- Citrate cycle, first carbon oxidation, oxaloacetate => 2-oxoglutarate (M00010)
- Glycolysis, core module involving three-carbon compounds (M00002)
- PRPP biosynthesis, ribose-5P => PRPP (M00005)
- Pentose phosphate pathway, non-oxidative phase, fructose-6P => ribose-5P (M00007)
- Proline biosynthesis, glutamate => proline (M00015)
- Lysine biosynthesis, succinyl-DAP pathway, aspartate => lysine (M00016)
- Methionine biosynthesis, aspartate => homoserine => methionine (M00017)
- Threonine biosynthesis, aspartate => homoserine => threonine (M00018)
- Isoleucine biosynthesis, threonine => 2-oxobutanoate => isoleucine (M00570)
- Leucine biosynthesis, 2-oxoisovalerate => 2-oxoisocaproate (M00432)
- Arginine biosynthesis, ornithine => arginine (M00844)
